Lactobacillus salivarius strain KLW008 (Tjmoutinho/Lactobacillus): Pentose and glucuronate interconversions
Organism: Ligilactobacillus salivarius
9 reactions and 13 genes.
The model file names no subsystems; reactions are grouped by the subsystem or pathway that their identifiers have in BiGG, VMH, KEGG or MetaCyc, so a group may be only a fragment of its pathway.

1. Xylitol:NAD+ 2-oxidoreductase (D-xylulose-forming), EC 1.1.1.9
   NAD + Xylitol ⇌ NADH + H+ + D-Lyxulose  (cytosol)
   Genes: 1624__SBML_DOTbSBML_DOT__peg_._1435

2. D-xylose aldose-ketose-isomerase, EC 5.3.1.5
   Xylose ⇌ D-Lyxulose  (cytosol)
   Genes: 1624__SBML_DOTbSBML_DOT__peg_._1030

3. UTP:alpha-D-glucose-1-phosphate uridylyltransferase, EC 2.7.7.9
   UTP + Glucose-1-phosphate ⇌ PPi + UDP-glucose  (cytosol)
   Genes: 1624__SBML_DOTbSBML_DOT__peg_._1806

4. UDP-glucose:NAD+ 6-oxidoreductase, EC 1.1.1.22
   H2O + 2 NAD + UDP-glucose ⇌ 2 NADH + 3 H+ + UDPglucuronate  (cytosol)
   Genes: 1624__SBML_DOTbSBML_DOT__peg_._509

5. 2-Dehydro-3-deoxy-D-gluconate:NAD+ 5-oxidoreductase, EC 1.1.1.125, 1.1.1.127
   NAD + 2-keto-3-deoxygluconate ⇌ NADH + H+ + 2,5-Diketo-3-deoxy-D-gluconate  (cytosol)
   Genes: 1624__SBML_DOTbSBML_DOT__peg_._481 or 1624__SBML_DOTbSBML_DOT__peg_._481

6. L-ribulose-5-phosphate 3-epimerase, EC 5.-.-.-, 5.1.3.1, 5.1.3.22
   L-ribulose-5-phosphate ⇌ L-Xylulose 5-phosphate  (cytosol)
   Genes: 1624__SBML_DOTbSBML_DOT__peg_._254 or 1624__SBML_DOTbSBML_DOT__peg_._56

7. L-Arabitol:NADP+ 1-oxidoreductase, EC 1.1.1.21
   NADP + L-Lyxitol ⇌ NADPH + H+ + L-Arabinose  (cytosol)
   Genes: 1624__SBML_DOTbSBML_DOT__peg_._1522 or 1624__SBML_DOTbSBML_DOT__peg_._1969 or 1624__SBML_DOTbSBML_DOT__peg_._835

8. L-Arabinose aldose-ketose-isomerase, EC 5.3.1.4
   L-Arabinose ⇌ L-Ribulose  (cytosol)
   Genes: 1624__SBML_DOTbSBML_DOT__peg_._1669

9. L-xylulose 1-phosphate glycolaldehyde-lyase (glycerone-phosphate-forming), EC 4.1.2.19
   L-Xylulose 1-phosphate ⇌ Glycerone-phosphate + Glycolaldehyde  (cytosol)
   Genes: 1624__SBML_DOTbSBML_DOT__peg_._1326 or 1624__SBML_DOTbSBML_DOT__peg_._1433